Propanoate metabolism in Bacillus cereus BAG1X2 1
Subsystem of AGORA2 Bacillus cereus BAG1X2 1, a genome-scale metabolic model of Bacillus cereus BAG1X2 1, version 2.01. It holds 16 reactions and 44 genes.

reaction | equation | compartment | EC | gene rule | PMID
2-Hydroxybutyrate:NAD+ Oxidoreductase | 2-Hydroxybutyrate + Nicotinamide adenine dinucleotide <-> 2-Oxobutanoate + proton + Nicotinamide adenine dinucleotide - reduced | cytosol | 1.1.1.27 | ICI_RS08545 or WP_001038829.1 or WP_000715340.1 or WP_000715327.1 or WP_016079827.1 or ICI_RS28485 or ICI_RS24060 or ICI_RS23430 | -
2-Oxobutanoate formate lyase | 2-Oxobutanoate + Coenzyme A -> Formate + Propanoyl-CoA | cytosol | 2.3.1.54 | ICI_RS01910 | -
2-Methylcitrate Synthase | Water + Oxaloacetate + Propanoyl-CoA -> 2-methylcitrate(3-) + Coenzyme A + proton | cytosol | 2.3.3.5 | ICI_RS10665 or ICI_RS04910 | -
2-methylcitrate dehydratase | 2-methylcitrate(3-) -> (Z)-but-2-ene-1,2,3-tricarboxylate + Water | cytosol | 4.2.1.79 | ICI_RS10670 or WP_000598139.1 | -
2-Methylisocitrate Dehydratase | (Z)-but-2-ene-1,2,3-tricarboxylate + Water <-> (2S,3R)-3-hydroxybutane-1,2,3-tricarboxylate | cytosol | 4.2.1.99 | ICI_RS17015 | -
methylisocitrate lyase | (2S,3R)-3-hydroxybutane-1,2,3-tricarboxylate <-> Pyruvate + Succinate | cytosol | 4.1.3.30 | ICI_RS10675 or WP_016081728.1 | -
Malonyl CoA pyruvate carboxytransferase | Malonyl-CoA + Pyruvate <-> Acetyl-CoA + Oxaloacetate | cytosol | - | ICI_RS18460 or WP_000018849.1 | -
S 2 Methyl 3 oxopropanoyl CoA pyruvate carboxyltransferase | (S)-methylmalonyl-CoA(5-) + Pyruvate <-> Oxaloacetate + Propanoyl-CoA | cytosol | - | WP_000018849.1 or ICI_RS18460 | -
Propanoyl-CoA:acetyl-CoA C-acyltransferase | choloyl-CoA(4-) + Propanoyl-CoA <-> 3alpha,7alpha,12alpha-trihydroxy-24-oxo-5beta-cholestan-26-oyl-CoA(4-) + Coenzyme A | cytosol | - | WP_016082012.1 | -
Phosphate acetyltransferase | hydrogenphosphate + Propanoyl-CoA -> Coenzyme A + Propanoyl phosphate | cytosol | 2.3.1.8 | WP_000067215.1 or ICI_RS25900 | -
Propionate kinase | ADP + Propanoyl phosphate <-> ATP + Propionate | cytosol | 2.7.2.1 | WP_016080076.1 or ICI_RS22175 | -
Acetate Coenzyme A Ligase (ADP-Forming) | ATP + Coenzyme A + Propionate -> ADP + hydrogenphosphate + Propanoyl-CoA | cytosol | 6.2.1.13 | unknown gene and ICI_RS22310 | -
Acetoacetyl Coenzyme A:Acetate Coa-Transferase | Acetoacetate + ATP + Coenzyme A -> Acetoacetyl-CoA + AMP + Diphosphate | cytosol | 6.2.1.16 | (ICI_RS21625 or ICI_RS29620 or ICI_RS15930 or ICI_RS04655 or ICI_RS28035 or ICI_RS17075 or WP_016080143.1 or ICI_RS29625 or WP_016080833.1 or ICI_RS03800 or ICI_RS27370 or WP_016082562.1) and ICI_RS11600 | -
ATP:branched-chain-fatty-acid 1-phosphotransferase | ATP + proton + Isobutyrate, 2-Methylpropanoate <-> 2-Methylpropanoyl phosphate + ADP | cytosol | - | WP_000692456.1 or WP_016082103.1 | -
2-Hydroxybutane-1,2,4-tricarboxylate hydro-lyase | Homocitrate <-> Water + cis-Homoaconitate (iAF692) | cytosol | - | WP_016081986.1 | -
3-Oxopropanoate:NADP+ oxidoreductase (decarboxylating, CoA-acetylating) | Coenzyme A + 3-oxopropanoate + Nicotinamide adenine dinucleotide phosphate <-> proton + Malonyl-CoA + Nicotinamide adenine dinucleotide phosphate - reduced | cytosol | - | ICI_RS17955 or ICI_RS11030 or WP_016080543.1 or WP_016081670.1 | -